# Methane metabolism - Idiomarina sp. PL1-037
KEGG pathway idp00680
Organism: Idiomarina sp. PL1-037 (Prokaryotes > Bacteria > other Gammaproteobacteria > Idiomarina)
The steps and any description are KEGG's general ones. This genome's genes are matched to them by orthology.
Class: Metabolism > Energy metabolism

Methane is metabolized principally by methanotrophs and methanogens in the global carbon cycle. Methanotrophs consume methane as the only source of carbon, while methanogens produce methane as a metabolic byproduct. Methylotrophs, which are microorganisms that can obtain energy for growth by oxidizing one-carbon compounds, such as methanol and methane, are situated between methanotrophs and methanogens. Methanogens can obtain energy for growth by converting a limited number of substrates to methane under anaerobic conditions. Three types of methanogenic pathways are known: CO2 to methane, methanol to methane, and acetate to methane. Methanogens use 2-mercaptoethanesulfonate (CoM; coenzyme M) as the terminal methyl carrier in methanogenesis and have four enzymes for CoM biosynthesis. Coenzyme B-Coenzyme M heterodisulfide reductase (Hdr), requiring for the final reaction steps of methanogenic pathway, is divided into two types: cytoplasmic HdrABC in most methanogens and membrane-bound HdrED in Methanosarcina species. In methanotrophs and methyltrophs methane is oxidized to form formaldehyde, which is at the diverging point for further oxidation to CO2 for energy source and assimilation for biosynthesis. There are three pathways that convert formaldehyde to C2 or C3 compounds: serine pathway, ribulose monophosphate pathway, and xylulose monophosphate pathway. The first two pathways are found in prokaryotes and the third is found in yeast. As a special case of methylotrophs, various amines can be used as carbon sources in trimethylamine metabolism.

## Serine biosynthesis, glycerate-3P => serine (module M00020, complete in this genome)
1) 3-Phospho-D-glycerate => 3-Phosphonooxypyruvate. 3-Phospho-D-glycerate + NAD+ <=> 3-Phosphonooxypyruvate + NADH + H+ (R01513, EC 1.1.1.95). Catalysed by D-3-phosphoglycerate dehydrogenase / 2-oxoglutarate reductase: serA (U0358_10695).
2) 3-Phosphonooxypyruvate => O-Phospho-L-serine. O-Phospho-L-serine + 2-Oxoglutarate <=> 3-Phosphonooxypyruvate + L-Glutamate (R04173, EC 2.6.1.52). Catalysed by phosphoserine aminotransferase: serC (U0358_07265).
3) O-Phospho-L-serine => L-Serine. O-Phospho-L-serine + H2O <=> L-Serine + Orthophosphate (R00582, EC 3.1.3.3). Catalysed by phosphoserine phosphatase: serB (U0358_09600).

## Formaldehyde assimilation, xylulose monophosphate pathway (module M00344, partly present)
1) Formaldehyde => Glycerone. Reaction R01440. No gene is listed for this step.
2) Glycerone => Glycerone phosphate. Reaction R01011. No gene is listed for this step.
3) Glycerone phosphate <=> D-Fructose 1,6-bisphosphate. D-Fructose 1,6-bisphosphate <=> Glycerone phosphate + D-Glyceraldehyde 3-phosphate (R01068, EC 4.1.2.13). Catalysed by fructose-bisphosphate aldolase, class II: fba (U0358_11370).
4) D-Fructose 1,6-bisphosphate => D-Fructose 6-phosphate. D-Fructose 1,6-bisphosphate + H2O <=> D-Fructose 6-phosphate + Orthophosphate (R00762, EC 3.1.3.11). Catalysed by fructose-1,6-bisphosphatase I: U0358_11625.

## Further reactions
* Glycine => L-Serine. 5,10-Methylenetetrahydrofolate + Glycine + H2O <=> Tetrahydrofolate + L-Serine (R00945, EC 2.1.2.1). Catalysed by glycine hydroxymethyltransferase: glyA (U0358_09580).
* Hydroxypyruvate => D-Glycerate. D-Glycerate + NAD+ <=> Hydroxypyruvate + NADH + H+ (R01388, EC 1.1.1.29). Catalysed by glycerate dehydrogenase: U0358_08255.
* 2-Phospho-D-glycerate <=> Phosphoenolpyruvate. 2-Phospho-D-glycerate <=> Phosphoenolpyruvate + H2O (R00658, EC 4.2.1.11). Catalysed by enolase 1/2/3: eno (U0358_06000).
* Oxaloacetate => (S)-Malate. (S)-Malate + NAD+ <=> Oxaloacetate + NADH + H+ (R00342, EC 1.1.1.37). Catalysed by malate dehydrogenase: mdh (U0358_02480).
* Acetate <=> Acetyl-CoA. ATP + Acetate + CoA <=> AMP + Diphosphate + Acetyl-CoA (R00235, EC 6.2.1.1). Catalysed by acetyl-CoA synthetase: acs (U0358_10285).
* (2R)-3-Sulfolactate => 3-Sulfopyruvate. (2R)-3-Sulfolactate + NAD+ <=> 3-Sulfopyruvate + NADH + H+ (R07136, EC 1.1.1.37). Catalysed by malate dehydrogenase: mdh.
* D-Fructose 6-phosphate => D-Fructose 1,6-bisphosphate. ATP + D-Fructose 6-phosphate <=> ADP + D-Fructose 1,6-bisphosphate (R00756, EC 2.7.1.11). Catalysed by 6-phosphofructokinase 1: U0358_03785.
* L-Serine => 5,10-Methylenetetrahydromethanopterin. L-Serine + 5,6,7,8-Tetrahydromethanopterin <=> 5,10-Methylenetetrahydromethanopterin + Glycine + H2O (R09099, EC 2.1.2.1). Catalysed by glycine hydroxymethyltransferase: glyA.
* 2-Phospho-D-glycerate <=> 3-Phospho-D-glycerate (R01518, EC 5.4.2.12). Catalysed by 2,3-bisphosphoglycerate-independent phosphoglycerate mutase: gpmI (U0358_01315).
* Pyruvate => Phosphoenolpyruvate. ATP + Pyruvate + H2O <=> AMP + Phosphoenolpyruvate + Orthophosphate (R00199, EC 2.7.9.2). Catalysed by pyruvate, water dikinase: ppsA (U0358_07050).
* S-(Hydroxymethyl)glutathione => S-Formylglutathione. S-(Hydroxymethyl)glutathione + NAD+ <=> S-Formylglutathione + NADH + H+ (R06983, EC 1.1.1.284). Catalysed by S-(hydroxymethyl)glutathione dehydrogenase / alcohol dehydrogenase: U0358_09100.
* S-Formylglutathione => Formate. S-Formylglutathione + H2O <=> Formate + Glutathione (R00527, EC 3.1.2.12). Catalysed by S-formylglutathione hydrolase: fghA (U0358_09105).

## Modules complete in this genome
* Serine biosynthesis, glycerate-3P => serine (M00020)
